halo_keggmodel_1 (Halo-GEM): Novobiocin biosynthesis
Organism: an organism that the file does not name
4 reactions and 6 genes.

1. L-tyrosine:2-oxoglutarate aminotransferase, EC 2.6.1.1, 2.6.1.5, 2.6.1.9, 2.6.1.57
   2-Oxoglutarate + L-Tyrosine ⇌ L-Glutamate + 3-(4-Hydroxyphenyl)pyruvate  (system)
   Genes: g1277 or g2636 or g2312 or g3648
   Note: Included by getKEGGModelFromOrganism (using HMMs)

2. Prephenate:NAD+ oxidoreductase(decarboxylating), EC 1.3.1.12
   NAD+ + Prephenate ⇌ NADH + CO2 + H+ + 3-(4-Hydroxyphenyl)pyruvate  (system)
   Genes: g0038
   Note: Included by getKEGGModelFromOrganism (using HMMs)

3. rxn04579, EC 1.13.11.83
   Oxygen + 3-Dimethylallyl-4-hydroxyphenylpyruvate ⇌ CO2 + 3-Dimethylallyl-4-hydroxymandelic acid  (system)
   Genes: g3621
   Note: Included by getKEGGModelFromOrganism (using HMMs)

4. rxn04580, EC 1.13.12.23
   Oxygen + 3-Dimethylallyl-4-hydroxymandelic acid ⇌ H2O + CO2 + 3-Dimethylallyl-4-hydroxybenzoate  (system)
   Genes: g3621
   Note: Included by getKEGGModelFromOrganism (using HMMs)

Genes: g1277, g2636, g2312, g3648, g0038, g3621